Lactobacillus plantarum strain S11T3E (Tjmoutinho/Lactobacillus): Glycine, serine and threonine metabolism
Organism: Lactiplantibacillus plantarum
21 reactions and 28 genes.
The model file names no subsystems; reactions are grouped by the subsystem or pathway that their identifiers have in BiGG, VMH, KEGG or MetaCyc, so a group may be only a fragment of its pathway.

reaction | equation | compartment | EC | gene rule | PMID
rxn00337_c: ATP:L-aspartate 4-phosphotransferase | ATP + L-Aspartate <-> ADP + 4-Phospho-L-aspartate | cytosol | 2.7.2.4 | (1590_._480_._peg_._206 or 1590_._480_._peg_._2754) or 1590_._480_._peg_._1781 | -
rxn01643_c: L-Aspartate-4-semialdehyde:NADP+ oxidoreductase (phosphorylating) | NADPH + H+ + 4-Phospho-L-aspartate -> NADP + Phosphate + L-Aspartate4-semialdehyde | cytosol | 1.2.1.11 | 1590_._480_._peg_._857 or 1590_._480_._peg_._857 | -
rxn01301_c: L-Homoserine:NAD+ oxidoreductase | NAD + L-Homoserine <-> NADH + H+ + L-Aspartate4-semialdehyde | cytosol | 1.1.1.3 | (1590_._480_._peg_._2317 or 1590_._480_._peg_._2669) or (1590_._480_._peg_._2317 or 1590_._480_._peg_._2669) | -
rxn01302_c: L-Homoserine:NADP+ oxidoreductase | NADP + L-Homoserine <-> NADPH + H+ + L-Aspartate4-semialdehyde | cytosol | 1.1.1.3 | (1590_._480_._peg_._2317 or 1590_._480_._peg_._2669) or (1590_._480_._peg_._2317 or 1590_._480_._peg_._2669) | -
rxn01102_c: ATP:(R)-glycerate 3-phosphotransferase | ATP + Glycerate <-> ADP + H+ + 3-Phosphoglycerate | cytosol | 2.7.1.31 | 1590_._480_._peg_._786 | -
rxn01101_c: 3-Phospho-D-glycerate:NAD+ 2-oxidoreductase | NAD + 3-Phosphoglycerate <-> NADH + H+ + 3-Phosphonooxypyruvate | cytosol | 1.1.1.95 | 1590_._480_._peg_._17 or 1590_._480_._peg_._676 | -
rxn02914_c: 3-Phosphoserine:2-oxoglutarate aminotransferase | 2-Oxoglutarate + phosphoserine <-> L-Glutamate + 3-Phosphonooxypyruvate | cytosol | 2.6.1.52 | 1590_._480_._peg_._677 | -
rxn01013_c: D-Glycerate:NADP+ 2-oxidoreductase | NADP + Glycerate <-> NADPH + H+ + Hydroxypyruvate | cytosol | 1.1.1.79, 1.1.1.81 | 1590_._480_._peg_._1657 or 1590_._480_._peg_._1657 | -
rxn01011_c: D-Glycerate:NAD+ 2-oxidoreductase | NAD + Glycerate <-> NADH + H+ + Hydroxypyruvate | cytosol | 1.1.1.26, 1.1.1.29, 1.1.1.81 | 1590_._480_._peg_._1657 or 1590_._480_._peg_._1657 or 1590_._480_._peg_._1657 | -
rxn01300_c: ATP:L-homoserine O-phosphotransferase | ATP + L-Homoserine <-> ADP + H+ + O-Phospho-L-homoserine | cytosol | 2.7.1.39 | 1590_._480_._peg_._2318 | -
rxn01069_c: O-phospho-L-homoserine phosphate-lyase (adding water;L-threonine-forming) | H2O + O-Phospho-L-homoserine -> Phosphate + L-Threonine | cytosol | 4.2.3.1, 4.2.99.2 | 1590_._480_._peg_._46 | -
rxn00404_c: L-Arginine:glycine amidinotransferase | Glycine + L-Arginine <-> Ornithine + Glycocyamine | cytosol | 2.1.4.1 | 1590_._480_._peg_._177 | -
rxn12191_c: rxn12191 | NADP + Choline <-> NADPH + H+ + Betaine aldehyde | cytosol | 1.1.1.-, 1.1.1.1 | 1590_._480_._peg_._1209 or 1590_._480_._peg_._2520 or 1590_._480_._peg_._3254 or 1590_._480_._peg_._486 or 1590_._480_._peg_._922 | -
rxn10770_c: choline dehydrogenase | NAD + Choline <-> NADH + H+ + Betaine aldehyde | cytosol | 1.1.1.1 | 1590_._480_._peg_._1209 or 1590_._480_._peg_._2520 or 1590_._480_._peg_._3254 or 1590_._480_._peg_._486 or 1590_._480_._peg_._922 | -
rxn00742_c: L-cystathionine cysteine-lyase (deaminating; 2-oxobutanoate-forming) | H2O + Cystathionine -> NH3 + L-Cysteine + 2-Oxobutyrate | cytosol | 4.4.1.1 | 1590_._480_._peg_._2451 | -
rxn05909_c: L-serine hydro-lyase (adding hydrogen sulfide, L-cysteine-forming) | L-Serine + H+ + H2S <-> H2O + L-Cysteine | cytosol | 4.2.1.22 | 1590_._480_._peg_._2452 | -
rxn00166_c: D-serine ammonia-lyase | D-Serine -> NH3 + Pyruvate | cytosol | 4.3.1.18 | 1590_._480_._peg_._29 | -
rxn00165_c: L-serine ammonia-lyase | L-Serine -> NH3 + Pyruvate | cytosol | 4.2.1.13, 4.3.1.17, 4.3.1.19 | 1590_._480_._peg_._2653 and 1590_._480_._peg_._2654 | -
rxn00692_c: 5,10-Methylenetetrahydrofolate:glycine hydroxymethyltransferase | H2O + Glycine + 5-10-Methylenetetrahydrofolate <-> L-Serine + Tetrahydrofolate | cytosol | 2.1.2.1 | 1590_._480_._peg_._2875 | -
rxn01964_c: L-serine hydro-lyase [adding 1-C-(indol-3-yl)glycerol 3-phosphate; L-tryptophan and glyceraldehyde-3-phosphate-forming] | L-Serine + Indoleglycerol phosphate -> H2O + L-Tryptophan + Glyceraldehyde3-phosphate | cytosol | 4.2.1.20 | 1590_._480_._peg_._478 and 1590_._480_._peg_._479 | -
rxn06600_c: S-aminomethyldihydrolipoylprotein:(6S)-tetrahydrofolate aminomethyltransferase (ammonia-forming) | Tetrahydrofolate + S-Aminomethyldihydrolipoylprotein -> NH3 + 5-10-Methylenetetrahydrofolate + Dihydrolipolprotein | cytosol | 2.1.2.10 | 1590_._480_._peg_._80 | -